One subsystem of AGORA2 Helicobacter pylori SouthAfrica7, a genome-scale metabolic model of Helicobacter pylori SouthAfrica7, version 2.01: 19 reactions and 16 genes.
Reactions are grouped by the subsystem they have in other AGORA2 strains.

reaction | equation | compartment | EC | gene rule | PMID
arabinose isomerase | D-Arabinose <=> D-ribulose | cytoplasm | 5.3.1.3 | - | -
D-ribulokinase (reversible) | ATP + D-ribulose <=> ADP + proton + D-ribulose 5-phosphate(2-) | cytoplasm | 2.7.1.16, 2.7.1.47 | WP_014534748.1 or HPSA_RS01750 | -
Ribulose 5-Phosphate 3-Epimerase | D-ribulose 5-phosphate(2-) <=> D-xylulose 5-phosphate(2-) | cytoplasm | 5.1.3.1 | WP_000861406.1 or HPSA_RS07155 | -
D-xylulose-5-phosphate:thiamin diphosphate glycolaldehydetransferase | proton + Thiamine diphosphate + D-xylulose 5-phosphate(2-) <=> alpha,beta-Dihydroxyethyl-ThDP + Glyceraldehyde 3-phosphate | cytoplasm | - | WP_014534745.1 | -
Transaldolase | Glyceraldehyde 3-phosphate + Sedoheptulose 7-phosphate <=> D-Erythrose 4-phosphate + D-Fructose 6-phosphate | cytoplasm | 2.2.1.2 | 907239.3.1450_41.peg | -
Sedoheptulose 1,7-bisphosphate D-glyceraldehyde-3-phosphate-lyase | Sedoheptulose 1,7-bisphosphate <=> Dihydroxyacetone phosphate + D-Erythrose 4-phosphate | cytoplasm | 4.1.2.13 | HPSA_RS00880 | -
Transketolase | D-Erythrose 4-phosphate + D-xylulose 5-phosphate(2-) <=> D-Fructose 6-phosphate + Glyceraldehyde 3-phosphate | cytoplasm | 2.2.1.1 | 907239.3.362_42.peg | -
Transketolase | alpha-D-Ribose 5-phosphate + D-xylulose 5-phosphate(2-) <=> Glyceraldehyde 3-phosphate + Sedoheptulose 7-phosphate | cytoplasm | 2.2.1.1 | 907239.3.362_42.peg | -
Ribose-5-Phosphate Isomerase | alpha-D-Ribose 5-phosphate <=> D-ribulose 5-phosphate(2-) | cytoplasm | 5.3.1.6 | 907239.3.539_40.peg | -
beta-D-Glucose-6-phosphateNADP+ 1-oxoreductase | beta-D-glucose 6-phosphate + Nicotinamide adenine dinucleotide phosphate <=> 6-phospho-D-glucono-1,5-lactone + proton + Nicotinamide adenine dinucleotide phosphate - reduced | cytoplasm | 1.1.1.49 | 907239.3.1087_46.peg | -
Glucose 6-Phosphate Dehydrogenase | D-Glucose 6-phosphate + Nicotinamide adenine dinucleotide phosphate <=> 6-phospho-D-glucono-1,5-lactone + proton + Nicotinamide adenine dinucleotide phosphate - reduced | cytoplasm | 1.1.1.363, 1.1.1.49 | 907239.3.1087_46.peg | -
6-Phosphogluconolactonase | 6-phospho-D-glucono-1,5-lactone + Water => 6-Phospho-D-gluconate + proton | cytoplasm | 3.1.1.31 | 907239.3.1088_31.peg | -
6-phosphogluconate dehydratase | 6-Phospho-D-gluconate => 2-Dehydro-3-deoxy-D-gluconate 6-phosphate + Water | cytoplasm | 4.2.1.12 | 907239.3.1086_2.peg | -
2-dehydro-3-deoxy-phosphogluconate aldolase | 2-Dehydro-3-deoxy-D-gluconate 6-phosphate => Glyceraldehyde 3-phosphate + Pyruvate | cytoplasm | 4.1.2.14 | - | -
Glucose dehydrogenase (ubiquinone-8 as acceptor), periplasmatic | D-glucose [periplasm] + Water [periplasm] + Ubiquinone-8 [cytoplasm] => D-gluconate [periplasm] + proton [periplasm] + Ubiquinol-8 [cytoplasm] | several | - | - | -
gluconokinase | ATP + D-gluconate => 6-Phospho-D-gluconate + ADP + proton | cytoplasm | 2.7.1.12 | - | -
Phosphopentomutase | alpha-D-Ribose 1-phosphate <=> alpha-D-Ribose 5-phosphate | cytoplasm | 5.4.2.-, 5.4.2.2, 5.4.2.7 | HPSA_RS05580 or WP_001172271.1 | -
Phosphoribosylpyrophosphate Synthetase | ATP + alpha-D-Ribose 5-phosphate <=> AMP + proton + 5-Phospho-alpha-D-ribose 1-diphosphate | cytoplasm | 2.7.6.1 | WP_014534798.1 or HPSA_RS03415 | -
2-Deoxy-D-Ribose 1-Phosphate 1, 5-Phosphomutase Ec:5.4.2.7 | 2-Deoxy-D-ribose 1-phosphate <=> 2-deoxy-D-ribose 5-phosphate(2-) | cytoplasm | 5.4.2.7 | WP_001172271.1 or HPSA_RS05580 | -

Genes: 907239.3.1086_2.peg, HPSA_RS00880, 907239.3.1087_46.peg, 907239.3.1088_31.peg, HPSA_RS05580, WP_001172271.1, WP_014534798.1, HPSA_RS03415, WP_014534748.1, HPSA_RS01750, WP_000861406.1, HPSA_RS07155, 907239.3.539_40.peg, 907239.3.1450_41.peg, WP_014534745.1, 907239.3.362_42.peg

Subsystem: Pentose phosphate pathway